Glycolysis / Gluconeogenesis - Bacillus cereus 03BB102
KEGG pathway bcx00010
Organism: Bacillus cereus 03BB102 (Prokaryotes > Bacteria > Bacilli > Bacillus)
Genes are placed on KEGG's reference pathway by orthology. The organism may not use every step.
Class: Metabolism > Carbohydrate metabolism

Glycolysis is the process of converting glucose into pyruvate and generating small amounts of ATP (energy) and NADH (reducing power). It is a central pathway that produces important precursor metabolites: six-carbon compounds of glucose-6P and fructose-6P and three-carbon compounds of glycerone-P, glyceraldehyde-3P, glycerate-3P, phosphoenolpyruvate, and pyruvate. Acetyl-CoA, another important precursor metabolite, is produced by oxidative decarboxylation of pyruvate. When the enzyme genes of this pathway are examined in completely sequenced genomes, the reaction steps of three-carbon compounds from glycerone-P to pyruvate form a conserved core module, which is found in almost all organisms and which sometimes contains operon structures in bacterial genomes. Gluconeogenesis is a synthesis pathway of glucose from noncarbohydrate precursors. It is essentially a reversal of glycolysis with minor variations of alternative paths.

Glycolysis (Embden-Meyerhof pathway), glucose => pyruvate (module M00001, complete in this genome)
Step 1: alpha-D-Glucose => alpha-D-Glucose 6-phosphate. ATP + alpha-D-Glucose <=> ADP + alpha-D-Glucose 6-phosphate (R01786, EC 2.7.1.2). Catalysed by glucokinase: glcK (BCA_4374).
Step 2: alpha-D-Glucose 6-phosphate <=> D-Fructose 6-phosphate (R13199, EC 5.3.1.9). Catalysed by glucose-6-phosphate isomerase: pgi (BCA_5035).
Step 3: D-Fructose 6-phosphate => D-Fructose 1,6-bisphosphate. ATP + D-Fructose 6-phosphate <=> ADP + D-Fructose 1,6-bisphosphate (R00756, EC 2.7.1.11). Catalysed by 6-phosphofructokinase 1: pfkA (BCA_4709).
Step 4: D-Fructose 1,6-bisphosphate <=> Glycerone phosphate + D-Glyceraldehyde 3-phosphate (R01068, EC 4.1.2.13). Catalysed by fructose-bisphosphate aldolase, class II: fba2 (BCA_5485), fba1 (BCA_2601).
Step 5: Glycerone phosphate <=> D-Glyceraldehyde 3-phosphate. D-Glyceraldehyde 3-phosphate <=> Glycerone phosphate (R01015, EC 5.3.1.1). Catalysed by triosephosphate isomerase (TIM): tpi (BCA_5248).
Step 6: D-Glyceraldehyde 3-phosphate <=> 3-Phospho-D-glyceroyl phosphate. D-Glyceraldehyde 3-phosphate + Orthophosphate + NAD+ <=> 3-Phospho-D-glyceroyl phosphate + NADH + H+ (R01061, EC 1.2.1.12, 1.2.1.59). Catalysed by glyceraldehyde 3-phosphate dehydrogenase (phosphorylating): gap2 (BCA_5250); glyceraldehyde-3-phosphate dehydrogenase (NAD(P)+) (phosphorylating): gap1 (BCA_4693). Alternatively: D-Glyceraldehyde 3-phosphate + Orthophosphate + NADP+ <=> 3-Phospho-D-glyceroyl phosphate + NADPH + H+ (R01063, EC 1.2.1.59). Catalysed by glyceraldehyde-3-phosphate dehydrogenase (NAD(P)+) (phosphorylating): gap1.
Step 7: 3-Phospho-D-glyceroyl phosphate <=> 3-Phospho-D-glycerate. ATP + 3-Phospho-D-glycerate <=> ADP + 3-Phospho-D-glyceroyl phosphate (R01512, EC 2.7.2.3). Catalysed by phosphoglycerate kinase: pgk (BCA_5249).
Step 8: 3-Phospho-D-glycerate <=> 2-Phospho-D-glycerate. 2-Phospho-D-glycerate <=> 3-Phospho-D-glycerate (R01518, EC 5.4.2.11, 5.4.2.12). Catalysed by 2,3-bisphosphoglycerate-dependent phosphoglycerate mutase: gpm (BCA_2573), BCA_1758, BCA_3841, BCA_5102, BCA_2158; 2,3-bisphosphoglycerate-independent phosphoglycerate mutase: gpmI (BCA_5247).
Step 9: 2-Phospho-D-glycerate <=> Phosphoenolpyruvate. 2-Phospho-D-glycerate <=> Phosphoenolpyruvate + H2O (R00658, EC 4.2.1.11). Catalysed by enolase 1/2/3: eno (BCA_5246).
Step 10: Phosphoenolpyruvate => Pyruvate. ATP + Pyruvate <=> ADP + Phosphoenolpyruvate (R00200, EC 2.7.1.40). Catalysed by pyruvate kinase: pykA1 (BCA_3417), pyk (BCA_4708).

Gluconeogenesis, oxaloacetate => fructose-6P (module M00003, complete in this genome)
Step 1: Oxaloacetate => Phosphoenolpyruvate. ATP + Oxaloacetate <=> ADP + Phosphoenolpyruvate + CO2 (R00341, EC 4.1.1.49). Catalysed by phosphoenolpyruvate carboxykinase (ATP): pckA (BCA_4894).
Step 2: Phosphoenolpyruvate <=> 2-Phospho-D-glycerate. Reaction R00658 (eno), as in step 9 of module M00001.
Step 3: 2-Phospho-D-glycerate <=> 3-Phospho-D-glycerate. Reaction R01518 (gpm, BCA_1758, BCA_3841, BCA_5102, BCA_2158, gpmI), as in step 8 of module M00001.
Step 4: 3-Phospho-D-glycerate <=> 3-Phospho-D-glyceroyl phosphate. Reaction R01512 (pgk), as in step 7 of module M00001.
Step 5: 3-Phospho-D-glyceroyl phosphate <=> D-Glyceraldehyde 3-phosphate. Reaction R01061 (gap2, gap1), as in step 6 of module M00001. Alternatively: Reaction R01063 (gap1), as in step 6 of module M00001.
Step 6: D-Glyceraldehyde 3-phosphate <=> Glycerone phosphate. Reaction R01015 (tpi), as in step 5 of module M00001.
Step 7: Glycerone phosphate + D-Glyceraldehyde 3-phosphate <=> D-Fructose 1,6-bisphosphate. Reaction R01068 (fba2, fba1), as in step 4 of module M00001.
Step 8: D-Fructose 1,6-bisphosphate => D-Fructose 6-phosphate. D-Fructose 1,6-bisphosphate + H2O <=> D-Fructose 6-phosphate + Orthophosphate (R00762, EC 3.1.3.11). Catalysed by fructose-1,6-bisphosphatase II: fbp2 (BCA_5482), fbp1 (BCA_5094).

Pyruvate oxidation, pyruvate => acetyl-CoA (module M00307, complete in this genome)
Step 1: Pyruvate + Thiamin diphosphate => 2-(alpha-Hydroxyethyl)thiamine diphosphate. Pyruvate + Thiamin diphosphate <=> 2-(alpha-Hydroxyethyl)thiamine diphosphate + CO2 (R00014, EC 1.2.4.1). Catalysed by pyruvate dehydrogenase E1 component subunit alpha: pdhA (BCA_4077); pyruvate dehydrogenase E1 component subunit beta: pdhB (BCA_4076).
Step 2: 2-(alpha-Hydroxyethyl)thiamine diphosphate + Enzyme N6-(lipoyl)lysine <=> [Dihydrolipoyllysine-residue acetyltransferase] S-acetyldihydrolipoyllysine + Thiamin diphosphate (R03270, EC 1.2.4.1). Catalysed by pyruvate dehydrogenase E1 component subunit alpha: pdhA; pyruvate dehydrogenase E1 component subunit beta: pdhB.
Step 3: [Dihydrolipoyllysine-residue acetyltransferase] S-acetyldihydrolipoyllysine <=> Acetyl-CoA + Enzyme N6-(dihydrolipoyl)lysine. Acetyl-CoA + Enzyme N6-(dihydrolipoyl)lysine <=> CoA + [Dihydrolipoyllysine-residue acetyltransferase] S-acetyldihydrolipoyllysine (R02569, EC 2.3.1.12). Catalysed by pyruvate dehydrogenase E2 component (dihydrolipoyllysine-residue acetyltransferase): acoC (BCA_2856), pdhC (BCA_4075).
  Alternative to steps 1-3: Pyruvate => Acetyl-CoA. Pyruvate + CoA + NAD+ <=> Acetyl-CoA + CO2 + NADH + H+ (R00209, EC 1.2.1.104). Catalysed by pyruvate dehydrogenase E1 component subunit alpha: pdhA; pyruvate dehydrogenase E1 component subunit beta: pdhB; dihydrolipoyl dehydrogenase: bfmbC (BCA_4272), pdhD (BCA_4074), acoL (BCA_2855); pyruvate dehydrogenase E2 component (dihydrolipoyllysine-residue acetyltransferase): acoC, pdhC. Alternatively: 2 Reduced ferredoxin + Acetyl-CoA + CO2 + 2 H+ <=> 2 Oxidized ferredoxin + Pyruvate + CoA (R01196, EC 1.2.7.11). Catalysed by 2-oxoglutarate/2-oxoacid ferredoxin oxidoreductase subunit alpha: BCA_3871; 2-oxoglutarate/2-oxoacid ferredoxin oxidoreductase subunit beta: BCA_3870.
Step 4: Enzyme N6-(dihydrolipoyl)lysine <=> Enzyme N6-(lipoyl)lysine. Enzyme N6-(dihydrolipoyl)lysine + NAD+ <=> Enzyme N6-(lipoyl)lysine + NADH + H+ (R07618, EC 1.8.1.4). Catalysed by dihydrolipoyl dehydrogenase: bfmbC, pdhD, acoL.

Further reactions
  beta-D-Glucose => beta-D-Glucose 6-phosphate. ATP + beta-D-Glucose <=> ADP + beta-D-Glucose 6-phosphate (R01600, EC 2.7.1.2). Catalysed by glucokinase: glcK.
  alpha-D-Glucose 6-phosphate <=> beta-D-Glucose 6-phosphate (R02739, EC 5.3.1.9). Catalysed by glucose-6-phosphate isomerase: pgi.
  alpha-D-Glucose 6-phosphate <=> beta-D-Fructose 6-phosphate (R02740, EC 5.3.1.9). Catalysed by glucose-6-phosphate isomerase: pgi.
  D-Glyceraldehyde 3-phosphate => 3-Phospho-D-glycerate. D-Glyceraldehyde 3-phosphate + NADP+ + H2O <=> 3-Phospho-D-glycerate + NADPH + H+ (R01058, EC 1.2.1.9). Catalysed by glyceraldehyde-3-phosphate dehydrogenase (NADP+): gapN (BCA_0909).
  Acetate => Acetyl-CoA. ATP + Acetate + CoA <=> AMP + Diphosphate + Acetyl-CoA (R00235, EC 6.2.1.1). Catalysed by acetyl-CoA synthetase: BCA_4760, acsA (BCA_4780), BCA_2637.
  Acetaldehyde <=> Acetate. Acetaldehyde + NAD+ + H2O <=> Acetate + NADH + H+ (R00710, EC 1.2.1.3). Catalysed by aldehyde dehydrogenase (NAD+): dhaS (BCA_3648), BCA_1336, BCA_2912.
  (S)-Lactate <=> Pyruvate. (S)-Lactate + NAD+ <=> Pyruvate + NADH + H+ (R00703, EC 1.1.1.27). Catalysed by L-lactate dehydrogenase: ldh2 (BCA_5005), ldh1 (BCA_1989), ldh3 (BCA_5136).
  Ethanol <=> Acetaldehyde. Ethanol + NAD+ <=> Acetaldehyde + NADH + H+ (R00754, EC 1.1.1.1). Catalysed by alcohol dehydrogenase: BCA_3586, BCA_2306; S-(hydroxymethyl)glutathione dehydrogenase / alcohol dehydrogenase: BCA_3189; acetaldehyde dehydrogenase / alcohol dehydrogenase: BCA_4483; alcohol dehydrogenase, propanol-preferring: BCA_2350.
  D-Glucose 1-phosphate <=> alpha-D-Glucose 6-phosphate (R00959, EC 5.4.2.2). Catalysed by phosphoglucomutase: BCA_5057.
  D-Glucose => alpha-D-Glucose 6-phosphate. Protein N(pi)-phospho-L-histidine + D-Glucose <=> Protein histidine + alpha-D-Glucose 6-phosphate (R02738, EC 2.7.1.199). Catalysed by sugar PTS system EIIA component: BCA_5467; glucose PTS system EIICBA or EIICB component: ptsG (BCA_4162).
  Salicin => Salicin 6-phosphate. Protein N(pi)-phospho-L-histidine + Salicin <=> Protein histidine + Salicin 6-phosphate (R04394, EC 2.7.1.-). Catalysed by sugar PTS system EIIA component: BCA_5467.
  Salicin 6-phosphate => beta-D-Glucose 6-phosphate. Salicin 6-phosphate + H2O <=> Salicyl alcohol + beta-D-Glucose 6-phosphate (R05134, EC 3.2.1.86). Catalysed by 6-phospho-beta-glucosidase: BCA_5337.
  Arbutin => Arbutin 6-phosphate. Protein N(pi)-phospho-L-histidine + Arbutin <=> Protein histidine + Arbutin 6-phosphate (R05132, EC 2.7.1.-). Catalysed by sugar PTS system EIIA component: BCA_5467.
  Arbutin 6-phosphate => beta-D-Glucose 6-phosphate. Arbutin 6-phosphate + H2O <=> Hydroquinone + beta-D-Glucose 6-phosphate (R05133, EC 3.2.1.86). Catalysed by 6-phospho-beta-glucosidase: BCA_5337.

Compounds on the reference map, across all species
Pyruvate; Acetyl-CoA; D-Glucose; Acetate; Oxaloacetate; Thiamin diphosphate; Phosphoenolpyruvate; Acetaldehyde; D-Fructose 6-phosphate; D-Glucose 1-phosphate; Glycerone phosphate; D-Glyceraldehyde 3-phosphate; (S)-Lactate; 3-Phospho-D-glycerate; beta-D-Glucose; 3-Phospho-D-glyceroyl phosphate; alpha-D-Glucose; D-Fructose 1,6-bisphosphate; Ethanol; 2-Phospho-D-glycerate; alpha-D-Glucose 6-phosphate; 2,3-Bisphospho-D-glycerate; beta-D-Glucose 6-phosphate; Salicin; 2-(alpha-Hydroxyethyl)thiamine diphosphate; Arbutin; Arbutin 6-phosphate; Salicin 6-phosphate; Enzyme N6-(lipoyl)lysine; Enzyme N6-(dihydrolipoyl)lysine; [Dihydrolipoyllysine-residue acetyltransferase] S-acetyldihydrolipoyllysine

Modules complete in this genome
  Glycolysis, core module involving three-carbon compounds (M00002)
  Gluconeogenesis, oxaloacetate => fructose-6P (M00003)
  Glycolysis (Embden-Meyerhof pathway), glucose => pyruvate (M00001)
  Pyruvate oxidation, pyruvate => acetyl-CoA (M00307)

Related pathways
  Citrate cycle (TCA cycle); Pentose phosphate pathway; Starch and sucrose metabolism; Pyruvate metabolism; Propanoate metabolism; Carbon fixation by Calvin cycle
